A KEGG organism pathway
Organism: Microbulbifer sp. A4B17 (Prokaryotes > Bacteria > other Gammaproteobacteria > Microbulbifer)
The steps and any description are KEGG's general ones. This genome's genes are matched to them by orthology.

[Reactions]
  L-Arginine <=> D-Arginine (R00567, EC 5.1.1.10). Catalysed by amino-acid racemase: BTJ40_04775.
  L-Alanine <=> D-Alanine (R00401, EC 5.1.1.1). Catalysed by alanine racemase: alr (BTJ40_02570).
  D-Alanine => D-Alanyl-D-alanine. ATP + 2 D-Alanine <=> ADP + Orthophosphate + D-Alanyl-D-alanine (R01150, EC 6.3.2.4). Catalysed by D-alanine-D-alanine ligase: BTJ40_18965.
  L-Glutamine <=> D-Glutamine (R00579, EC 5.1.1.10). Catalysed by amino-acid racemase: BTJ40_04775.
  D-Glutamate => UDP-N-acetylmuramoyl-L-alanyl-D-glutamate. ATP + UDP-N-acetylmuramoyl-L-alanine + D-Glutamate <=> ADP + Orthophosphate + UDP-N-acetylmuramoyl-L-alanyl-D-glutamate (R02783, EC 6.3.2.9). Catalysed by UDP-N-acetylmuramoylalanine--D-glutamate ligase: BTJ40_16915.
  N-Acetyl-D-glutamate <=> N-Acetyl-L-glutamate (R13097, EC 5.1.1.25). Catalysed by L-Ala-D/L-Glu epimerase / N-acetyl-D-glutamate racemase: BTJ40_15470.
  L-Glutamate <=> D-Glutamate (R00260, EC 5.1.1.3). Catalysed by glutamate racemase: BTJ40_12750.
  L-Serine <=> D-Serine (R00589, EC 5.1.1.10). Catalysed by amino-acid racemase: BTJ40_04775.
  L-Ornithine <=> D-Ornithine (R00672, EC 5.1.1.10). Catalysed by amino-acid racemase: BTJ40_04775.
  L-Cysteine <=> D-Cysteine (R00903, EC 5.1.1.10). Catalysed by amino-acid racemase: BTJ40_04775.
  D-Cysteine => Pyruvate. D-Cysteine + H2O <=> Hydrogen sulfide + Ammonia + Pyruvate (R01874, EC 4.4.1.15). Catalysed by D-cysteine desulfhydrase: BTJ40_13280.
  LL-2,6-Diaminoheptanedioate <=> meso-2,6-Diaminoheptanedioate (R02735, EC 5.1.1.7). Catalysed by diaminopimelate epimerase: BTJ40_01090.
  meso-2,6-Diaminoheptanedioate => L-Lysine. meso-2,6-Diaminoheptanedioate <=> L-Lysine + CO2 (R00451, EC 4.1.1.20). Catalysed by diaminopimelate decarboxylase: lysA (BTJ40_01095), BTJ40_09480.
  L-Lysine <=> D-Lysine (R00460, EC 5.1.1.10). Catalysed by amino-acid racemase: BTJ40_04775.

The pathway described above: D-Amino acid metabolism - Microbulbifer sp. A4B17
KEGG pathway mii00470
Class: Metabolism > Metabolism of other amino acids
